Cell Envelope Biosynthesis, Cellulose Metabolism in an organism or community that the file does not name
Subsystem of SRR9274925.asm1 (Gibbons-Lab/2021_microbiome_course_data), a genome-scale metabolic model of an organism or community that the file does not name. It holds 3 reactions and 1 gene.
The model file names no subsystems; reactions are grouped by the subsystem or pathway that their identifiers have in BiGG, VMH, KEGG or MetaCyc, so a group may be only a fragment of its pathway.

1. Cellulose synthase  UDP forming (CELLS)
   H2O [cytosol] + 4 UDPglucose [cytosol] -> Cellulose (n=4 repeating units) [periplasm] + 4 H+ [cytosol] + 4 UDP [cytosol]

2. Endo 1 4 D glucanase cellolose (CELASEpp)
   Cellulose (n=4 repeating units) + H2O -> 2 Cellobiose  (periplasm)

3. Beta glucosidase  periplasmic (BGLApp)
   Cellobiose + H2O -> 2 D-Glucose  (periplasm)
   Genes: k141_33_39